Reactions with no subsystem in Achromobacter xylosoxidans
Subsystem of Achromobacter xylosoxidans GCA_001559195.2 (cristalzucsd/Achromobacter_xylosoxidans), a genome-scale metabolic model of Achromobacter xylosoxidans. It holds 19 reactions and 9 genes.

reaction | equation | compartment | EC | gene rule | PMID
Superoxide dismutase | 2 H+ + 2 Superoxide anion → O2 + Hydrogen peroxide | periplasm | 1.15.1.1 | G_AMH04117__46__1 or G_AMH04117__46__1 or G_AMH04364__46__1 or G_AUZ20400__46__1 | -
DsbC:glutathione thiotransferase | Protein disulfide isomerase II (oxidized) + 2 Reduced glutathione → Protein disulfide isomerase II (reduced) + Oxidized glutathione | periplasm | - | G_AMH05770__46__1 | -
NADH peroxidase | H+ + Hydrogen peroxide + NADH → NAD+ + 2 H2O | cytoplasm | 1.11.1.1 | G_AMH04908__46__1 | -
Aminopeptidase | H2O + L alanylglycine ⇌ L-Alanine + Glycine | cytoplasm | - | - | -
E. coli biomass objective function (iML1515) - core - with 75.37 GAM estimate | 0.000714625 10-Formyltetrahydrofolate [cytoplasm] + 0.000714625 Pyridoxal 5'-phosphate [cytoplasm] + 0.000492846 Two disacharide linked murein units, tripeptide crosslinked tetrapeptide (A2pm->D-ala) (middle of chain) [periplasm] + 0.192098 L-Threonine [cytoplasm] + 0.000714625 Reduced glutathione [cytoplasm] + 0.000714625 Thiamine diphosphate [cytoplasm] + 0.000255337 Nickel [cytoplasm] + 0.000546247 Manganese [cytoplasm] + 2.24322e-05 Molybdopterin guanine dinucleotide [cytoplasm] + 0.000714625 Siroheme [cytoplasm] + 0.279582 L-Serine [cytoplasm] + 0.176177 CTP [cytoplasm] + 0.000894083 Acetyl-CoA [cytoplasm] + 0.237993 L-Arginine [cytoplasm] + 0.315858 L-Aspartate [cytoplasm] + 0.00109567 Two linked disacharide tripeptide murein units (uncrosslinked, middle of chain) [periplasm] + 0.000714625 5-Methyltetrahydrofolate [cytoplasm] + 0.00586762 NAD+ [cytoplasm] + 0.00685773 Magnesium [cytoplasm] + 0.438244 L-Methionine [cytoplasm] + 0.010287 Ammonium [cytoplasm] + 0.000714625 Chorismate [cytoplasm] + 0.000269566 Zinc [cytoplasm] + 0.000714625 Ubiquinol-8 [cytoplasm] + 0.550902 L-Tyrosine [cytoplasm] + 0.0116256 L-Cysteine [cytoplasm] + 0.000714625 S-Adenosyl-L-methionine [cytoplasm] + 0.280834 L-Tryptophan [cytoplasm] + 0.111063 L-Lysine [cytoplasm] + 75.4606 ATP [cytoplasm] + 0.000714625 5,6,7,8-Tetrahydrofolate [cytoplasm] + 0.0197853 DTTP [cytoplasm] + 0.126409 Phosphatidylethanolamine (dihexadecanoyl, n-C16:0) [periplasm] + 0.0303372 Phosphatidylglycerol (dihexadecanoyl, n-C16:0) [periplasm] + 0.302691 Glycogen [cytoplasm] + 0.0417704 DCTP [cytoplasm] + 0.00842653 Cardiolipin (tetrahexadecanoyl, n-C16:0) [periplasm] + 0.000282021 Cardiolipin (tetraoctadec-11-enoyl, n-C18:1) [periplasm] + 0.00423127 Phosphatidylethanolamine (dioctadec-11-enoyl, n-C18:1) [periplasm] + 1.97629e-05 Co2+ [cytoplasm] + 0.0834495 UTP [cytoplasm] + 0.154303 Potassium [cytoplasm] + 0.00530832 Fe2+ [cytoplasm] + 0.0197611 DATP [cytoplasm] + 0.00143246 NADP+ [cytoplasm] + 0.169985 L-Glutamate [cytoplasm] + 0.385286 L-Isoleucine [cytoplasm] + 0.000714625 Heme O [cytoplasm] + 0.00438347 Two linked disacharide tetrapeptide murein units (uncrosslinked, middle of chain) [periplasm] + 0.0839953 L-Glutamine [cytoplasm] + 0.00101551 Phosphatidylglycerol (dioctadec-11-enoyl, n-C18:1) [periplasm] + 0.00617235 Iron (Fe3+) [cytoplasm] + 2.24322e-05 Molybdopterin cytosine dinucleotide [cytoplasm] + 0.166992 L-Alanine [cytoplasm] + 0.537977 L-Phenylalanine [cytoplasm] + 0.000714625 5,10-Methylenetetrahydrofolate [cytoplasm] + 0.000560476 Copper [cytoplasm] + 0.000176253 Undecaprenyl diphosphate [cytoplasm] + 0.0152015 KDO(2)-lipid IV(A) [extracellular] + 70.457 H2O [cytoplasm] + 0.00411464 Calcium [cytoplasm] + 0.0813022 Glycine [cytoplasm] + 9.93425e-05 Malonyl CoA [cytoplasm] + 0.00443805 Two disacharide linked murein units, tetrapeptide corsslinked tetrapeptide (A2pm->D-ala) (middle of chain) [periplasm] + 0.00411464 Chloride [cytoplasm] + 0.00802618 Phosphatidylethanolamine (dihexadec-9enoyl, n-C16:1) [periplasm] + 0.00822014 L-Histidine [cytoplasm] + 2.05534e-05 [2Fe-2S] iron-sulfur cluster [cytoplasm] + 0.000714625 Riboflavin [cytoplasm] + 0.00192628 Phosphatidylglycerol (dihexadec-9-enoyl, n-C16:1) [periplasm] + 0.00342926 Sulfate [cytoplasm] + 0.106617 Putrescine [cytoplasm] + 0.17603 GTP [cytoplasm] + 6.4092e-06 Biotin [cytoplasm] + 0.000714625 Protoheme [cytoplasm] + 0.00107354 NADPH [cytoplasm] + 0.241178 L-Valine [cytoplasm] + 0.319096 L-Proline [cytoplasm] + 5.53361e-06 Molybdate [cytoplasm] + 0.000205534 [4Fe-4S] iron-sulfur cluster [cytoplasm] + 0.000144207 NADH [cytoplasm] + 0.00184585 CoA [cytoplasm] + 0.192098 L-Asparagine [cytoplasm] + 0.315858 L-Leucine [cytoplasm] + 0.00054824 Three disacharide linked murein units (tetrapeptide crosslinked tetrapeptide (A2pm->D-ala) & tetrapeptide corsslinked tetrapeptide (A2pm->D-ala)) (middle of chain) [periplasm] + 0.0417354 DGTP [cytoplasm] + 0.000714625 FAD [cytoplasm] + 0.000314051 Succinyl-CoA [cytoplasm] + 0.000535079 Cardiolipin (tetrahexadec-9-enoyl, n-C16:1) [periplasm] → 75.3772 H+ [cytoplasm] + 75.3772 ADP [cytoplasm] + 75.3741 Phosphate [cytoplasm] + 0.642056 Diphosphate [cytoplasm] | several | - | - | -
Aminopeptidase | H2O + Ala Gln ⇌ L-Glutamine + L-Alanine | cytoplasm | - | - | -
Aminopeptidase | H2O + Ala L glu L ⇌ L-Glutamate + L-Alanine | cytoplasm | - | - | -
Aminopeptidase | H2O + Ala His ⇌ L-Alanine + L-Histidine | cytoplasm | - | - | -
Aminopeptidase | H2O + Ala Leu ⇌ L-Alanine + L-Leucine | cytoplasm | - | - | -
Aminopeptidase | H2O + Ala L Thr L ⇌ L-Threonine + L-Alanine | cytoplasm | - | - | -
Aminopeptidase | H2O + Met L ala L ⇌ L-Methionine + L-Alanine | cytoplasm | - | - | -
E. coli biomass objective function (iML1515) - WT - with 75.37 GAM estimate | 0.000223 10-Formyltetrahydrofolate [cytoplasm] + 0.000223 Pyridoxal 5'-phosphate [cytoplasm] + 0.000605 Two disacharide linked murein units, tripeptide crosslinked tetrapeptide (A2pm->D-ala) (middle of chain) [periplasm] + 0.246506 L-Threonine [cytoplasm] + 0.000223 Adenosylcobalamin [cytoplasm] + 0.000223 Reduced glutathione [cytoplasm] + 0.000223 Thiamine diphosphate [cytoplasm] + 0.000307 Nickel [cytoplasm] + 0.000658 Manganese [cytoplasm] + 7e-06 Molybdopterin guanine dinucleotide [cytoplasm] + 0.000223 Siroheme [cytoplasm] + 0.209684 L-Serine [cytoplasm] + 0.129799 CTP [cytoplasm] + 0.000279 Acetyl-CoA [cytoplasm] + 0.28742 L-Arginine [cytoplasm] + 0.234232 L-Aspartate [cytoplasm] + 0.001345 Two linked disacharide tripeptide murein units (uncrosslinked, middle of chain) [periplasm] + 0.000223 5-Methyltetrahydrofolate [cytoplasm] + 0.001787 NAD+ [cytoplasm] + 0.008253 Magnesium [cytoplasm] + 0.149336 L-Methionine [cytoplasm] + 0.012379 Ammonium [cytoplasm] + 0.000223 Chorismate [cytoplasm] + 0.000324 Zinc [cytoplasm] + 0.000223 Ubiquinol-8 [cytoplasm] + 0.133993 L-Tyrosine [cytoplasm] + 0.088988 L-Cysteine [cytoplasm] + 0.000223 S-Adenosyl-L-methionine [cytoplasm] + 0.055234 L-Tryptophan [cytoplasm] + 0.333448 L-Lysine [cytoplasm] + 75.5522 ATP [cytoplasm] + 0.000223 5,6,7,8-Tetrahydrofolate [cytoplasm] + 0.024805 DTTP [cytoplasm] + 0.044164 Phosphatidylethanolamine (dihexadecanoyl, n-C16:0) [periplasm] + 0.010599 Phosphatidylglycerol (dihexadecanoyl, n-C16:0) [periplasm] + 0.154187 Glycogen [cytoplasm] + 0.025612 DCTP [cytoplasm] + 0.002944 Cardiolipin (tetrahexadecanoyl, n-C16:0) [periplasm] + 0.00118 Cardiolipin (tetraoctadec-11-enoyl, n-C18:1) [periplasm] + 0.008151 Core oligosaccharide lipid A [extracellular] + 0.017704 Phosphatidylethanolamine (dioctadec-11-enoyl, n-C18:1) [periplasm] + 2.4e-05 Co2+ [cytoplasm] + 0.140101 UTP [cytoplasm] + 0.18569 Potassium [cytoplasm] + 0.006388 Fe2+ [cytoplasm] + 0.024805 DATP [cytoplasm] + 0.000112 NADP+ [cytoplasm] + 0.255712 L-Glutamate [cytoplasm] + 0.006744 Spermidine [cytoplasm] + 0.282306 L-Isoleucine [cytoplasm] + 0.000223 Heme O [cytoplasm] + 0.005381 Two linked disacharide tetrapeptide murein units (uncrosslinked, middle of chain) [periplasm] + 0.255712 L-Glutamine [cytoplasm] + 0.004249 Phosphatidylglycerol (dioctadec-11-enoyl, n-C18:1) [periplasm] + 0.007428 Iron (Fe3+) [cytoplasm] + 7e-06 Molybdopterin cytosine dinucleotide [cytoplasm] + 0.499149 L-Alanine [cytoplasm] + 0.180021 L-Phenylalanine [cytoplasm] + 0.000223 5,10-Methylenetetrahydrofolate [cytoplasm] + 0.000223 2-Demethylmenaquinol 8 [cytoplasm] + 0.000674 Copper [cytoplasm] + 3e-06 Lipoate (protein bound) [cytoplasm] + 5.5e-05 Undecaprenyl diphosphate [cytoplasm] + 70.0288 H2O [cytoplasm] + 0.004952 Calcium [cytoplasm] + 0.595297 Glycine [cytoplasm] + 3.1e-05 Malonyl CoA [cytoplasm] + 0.005448 Two disacharide linked murein units, tetrapeptide corsslinked tetrapeptide (A2pm->D-ala) (middle of chain) [periplasm] + 0.000223 Menaquinol 8 [cytoplasm] + 0.004952 Chloride [cytoplasm] + 0.03435 Phosphatidylethanolamine (dihexadec-9enoyl, n-C16:1) [periplasm] + 0.092056 L-Histidine [cytoplasm] + 2.5e-05 [2Fe-2S] iron-sulfur cluster [cytoplasm] + 0.000223 Riboflavin [cytoplasm] + 0.008244 Phosphatidylglycerol (dihexadec-9-enoyl, n-C16:1) [periplasm] + 0.004126 Sulfate [cytoplasm] + 0.03327 Putrescine [cytoplasm] + 0.209121 GTP [cytoplasm] + 2e-06 Biotin [cytoplasm] + 0.000223 Protoheme [cytoplasm] + 0.000335 NADPH [cytoplasm] + 0.411184 L-Valine [cytoplasm] + 0.214798 L-Proline [cytoplasm] + 7e-06 Molybdate [cytoplasm] + 0.000248 [4Fe-4S] iron-sulfur cluster [cytoplasm] + 4.5e-05 NADH [cytoplasm] + 0.000168 CoA [cytoplasm] + 0.234232 L-Asparagine [cytoplasm] + 0.437778 L-Leucine [cytoplasm] + 0.000223 Enterochelin [cytoplasm] + 0.000673 Three disacharide linked murein units (tetrapeptide crosslinked tetrapeptide (A2pm->D-ala) & tetrapeptide corsslinked tetrapeptide (A2pm->D-ala)) (middle of chain) [periplasm] + 0.025612 DGTP [cytoplasm] + 0.000223 FAD [cytoplasm] + 9.8e-05 Succinyl-CoA [cytoplasm] + 0.00229 Cardiolipin (tetrahexadec-9-enoyl, n-C16:1) [periplasm] → 75.3772 H+ [cytoplasm] + 75.3772 ADP [cytoplasm] + 75.3732 Phosphate [cytoplasm] + 0.749831 Diphosphate [cytoplasm] | several | - | - | -
Aminopeptidase | H2O + Gly Met ⇌ L-Methionine + Glycine | cytoplasm | - | - | -
Aminopeptidase | H2O + Gly Gln ⇌ L-Glutamine + Glycine | cytoplasm | - | - | -
DsbD reductase | Fused thiol:disulfide interchange protein (oxidized) + Reduced thioredoxin → Fused thiol:disulfide interchange protein (reduced) + Oxidized thioredoxin | cytoplasm | - | G_AMH06611__46__1 and G_AUZ19136__46__1 | -
Glutaredoxin reductase | 2 Reduced glutathione + Glutaredoxin (oxidized) → Glutaredoxin (reduced) + Oxidized glutathione | cytoplasm | 1.8.4.2 | G_AUZ19136__46__1 | -
DsbG:glutathione thiotransferase | Periplasmic disulfide isomerase/thiol-disulphide oxidase (oxidized) + 2 Reduced glutathione → Oxidized glutathione + Periplasmic disulfide isomerase/thiol-disulphide oxidase (reduced) | periplasm | - | G_AMH05036__46__1 | -
Pyruvate oximation | Pyruvate + H+ + Hydroxylamine → H2O + Pyruvic oxime | periplasm | - | none (spontaneous) | -
Pyruvic oxime dioxygenase | O2 + Pyruvic oxime → Pyruvate + 2 H+ + Nitrite | periplasm | - | G_AUZ20006__46__1 | -

Genes: G_AMH04117__46__1, G_AMH04364__46__1, G_AUZ20400__46__1, G_AMH05770__46__1, G_AMH04908__46__1, G_AMH06611__46__1, G_AUZ19136__46__1, G_AMH05036__46__1, G_AUZ20006__46__1